One subsystem of AGORA 1.03 Aeromonas jandaei Riv2, a genome-scale metabolic model of Aeromonas jandaei Riv2: 14 reactions and 24 genes.

reaction | equation | compartment | EC | gene rule | PMID
3-Hydroxypropionate Dehydrogenase | 3-hydroxypropionate + NAD+ ⇌ H+ + 3-oxopropanoate + NADH | cytosol | 1.1.1.59 | g.239699.CDS.2385 | -
3-Oxopropanoate:NADP+ oxidoreductase (decarboxylating, CoA-acetylating) | CoA + 3-oxopropanoate + NADP+ ⇌ H+ + Malonyl-CoA + NADPH | cytosol | - | g.239699.CDS.2293 or g.239699.CDS.173 | -
Malonyl CoA pyruvate carboxytransferase | Malonyl-CoA + pyruvate ⇌ Acetyl-CoA + Oxaloacetate | cytosol | - | g.239699.CDS.2642 | -
2-Methylcitrate Synthase | H2O + Oxaloacetate + Propanoyl-CoA → 2-methylcitrate(3-) + CoA + H+ | cytosol | 2.3.3.5 | g.239699.CDS.697 or g.239699.CDS.2421 | -
2-methylcitrate dehydratase | 2-methylcitrate(3-) → (Z)-but-2-ene-1,2,3-tricarboxylate + H2O | cytosol | 4.2.1.79 | g.239699.CDS.616 | -
2-Methylisocitrate Dehydratase | (Z)-but-2-ene-1,2,3-tricarboxylate + H2O ⇌ (2S,3R)-3-hydroxybutane-1,2,3-tricarboxylate | cytosol | 4.2.1.99 | g.239699.CDS.3766 | -
methylisocitrate lyase | (2S,3R)-3-hydroxybutane-1,2,3-tricarboxylate ⇌ pyruvate + Succinate | cytosol | 4.1.3.30 | g.239699.CDS.941 | -
S 2 Methyl 3 oxopropanoyl CoA pyruvate carboxyltransferase | (S)-methylmalonyl-CoA(5-) + pyruvate ⇌ Oxaloacetate + Propanoyl-CoA | cytosol | - | g.239699.CDS.2642 | -
Phosphate acetyltransferase | phosphate + Propanoyl-CoA → CoA + Propanoyl phosphate | cytosol | 2.3.1.222, 2.3.1.8 | g.239699.CDS.3762 | -
Propionate kinase | ADP + Propanoyl phosphate ⇌ ATP + propionate | cytosol | 2.7.2.15 | g.239699.CDS.3308 or g.239699.CDS.1061 or g.239699.CDS.3578 | -
Acetate Coenzyme A Ligase (ADP-Forming) | ATP + CoA + propionate → ADP + phosphate + Propanoyl-CoA | cytosol | 6.2.1.13 | g.239699.CDS.260 and unknown gene | -
Acetoacetyl Coenzyme A:Acetate Coa-Transferase | acetoacetate + ATP + CoA → Acetoacetyl-CoA + AMP + Diphosphate | cytosol | 6.2.1.16 | g.239699.CDS.3274 or ((g.239699.CDS.2356 or g.239699.CDS.571 or g.239699.CDS.3197 or g.239699.CDS.1495) and unknown gene) | -
(S)-Methylmalonyl-CoA hydrolase | H2O + (S)-methylmalonyl-CoA(5-) → Methylmalonate + CoA + H+ | cytosol | - | g.239699.CDS.1424 | -
2-Oxobutanoate formate lyase | 2-Oxobutanoate + CoA → Formate + Propanoyl-CoA | cytosol | 2.3.1, 2.3.1.54 | g.239699.CDS.1247 or g.239699.CDS.3801 or g.239699.CDS.3859 or g.239699.CDS.2630 | -

Genes: g.239699.CDS.2385, g.239699.CDS.3274, g.239699.CDS.2356, g.239699.CDS.571, g.239699.CDS.3197, g.239699.CDS.1495, g.239699.CDS.260, g.239699.CDS.2642, g.239699.CDS.616, g.239699.CDS.941, g.239699.CDS.697, g.239699.CDS.2421, g.239699.CDS.3766, g.239699.CDS.1424, g.239699.CDS.2293, g.239699.CDS.173, g.239699.CDS.1247, g.239699.CDS.3801, g.239699.CDS.3859, g.239699.CDS.2630, g.239699.CDS.3308, g.239699.CDS.1061, g.239699.CDS.3578, g.239699.CDS.3762

Subsystem: Propanoate metabolism